A KEGG organism pathway
Organism: Staphylococcus aureus subsp. aureus TCH60 (Prokaryotes > Bacteria > Bacilli > Staphylococcus)
Genes are placed on KEGG's reference pathway by orthology. The organism may not use every step.

## Reaction sequence 1 (genes listed for only part of it)
(1) Pyruvate => (R)-2-Methylmalate. Reaction R07399. No gene is listed for this step.
(2) (R)-2-Methylmalate <=> 2-Methylmaleate. (R)-2-Methylmalate <=> 2-Methylmaleate + H2O (R03896, EC 4.2.1.35). Catalysed by 3-isopropylmalate/(R)-2-methylmalate dehydratase large subunit: leuC (HMPREF0772_11139); 3-isopropylmalate/(R)-2-methylmalate dehydratase small subunit: leuD (HMPREF0772_11138).
(3) 2-Methylmaleate <=> D-erythro-3-Methylmalate. 2-Methylmaleate + H2O <=> D-erythro-3-Methylmalate (R03898, EC 4.2.1.35). Catalysed by 3-isopropylmalate/(R)-2-methylmalate dehydratase large subunit: leuC; 3-isopropylmalate/(R)-2-methylmalate dehydratase small subunit: leuD.
(4) D-erythro-3-Methylmalate <=> 2-Oxobutanoate. 2-Oxobutanoate + CO2 + NADH + H+ <=> D-erythro-3-Methylmalate + NAD+ (R00994, EC 1.1.1.85). Catalysed by 3-isopropylmalate dehydrogenase: leuB (HMPREF0772_11140).

## Further reactions
  Pyruvate => (S)-2-Acetolactate. (S)-2-Acetolactate + CO2 <=> 2 Pyruvate (R00226, EC 2.2.1.6). Catalysed by acetolactate synthase I/II/III large subunit: alsS (HMPREF0772_10984), ilvB (HMPREF0772_11144); acetolactate synthase I/III small subunit: HMPREF0772_11143.
  (S)-2-Acetolactate => (R)-Acetoin. (S)-2-Acetolactate <=> (R)-Acetoin + CO2 (R02948, EC 4.1.1.5). Catalysed by acetolactate decarboxylase: budA (HMPREF0772_10985), budA (HMPREF0772_10591).
  Itaconate <=> Itaconyl-CoA. ATP + Itaconate + CoA <=> ADP + Orthophosphate + Itaconyl-CoA (R02404, EC 6.2.1.5). Catalysed by succinyl-CoA synthetase alpha subunit: HMPREF0772_11985; succinyl-CoA synthetase beta subunit: sucC (HMPREF0772_11986).

This pathway is C5-Branched dibasic acid metabolism - Staphylococcus aureus subsp. aureus TCH60.
KEGG pathway suq00660
Class: Metabolism > Carbohydrate metabolism
